Cardiolipin Biosynthesis CL(a-13:0/i-12:0/a-21:0/i-17:0) (SMP0045340, PW046246)

Organism: Homo sapiens
Category: Disease

Description:
Cardiolipin (CL) is an important component of the inner mitochondrial membrane where it constitutes about 20% of the total lipid composition. It is essential for the optimal function of numerous enzymes that are involved in mitochondrial energy metabolism. (Wikipedia) Cardiolipin biosynthesis occurs mainly in the mitochondria, but there also exists an alternative synthesis route for CDP-diacylglycerol that takes place in the endoplasmic reticulum. This second route may supplement this pathway. All membrane-localized enzymes are coloured dark green in the image. First, dihydroxyacetone phosphate (or glycerone phosphate) from glycolysis is used by the cytosolic enzyme glycerol-3-phosphate dehydrogenase [NAD(+)] to synthesize sn-glycerol 3-phosphate. Second, the mitochondrial outer membrane enzyme glycerol-3-phosphate acyltransferase esterifies an acyl-group to the sn-1 position of sn-glycerol 3-phosphate to form 1-acyl-sn-glycerol 3-phosphate (lysophosphatidic acid or LPA). Third, the enzyme 1-acyl-sn-glycerol-3-phosphate acyltransferase converts LPA into phosphatidic acid (PA or 1,2-diacyl-sn-glycerol 3-phosphate) by esterifying an acyl-group to the sn-2 position of the glycerol backbone. PA is then transferred to the inner mitochondrial membrane to continue cardiolipin synthesis. Fourth, magnesium-dependent phosphatidate cytidylyltransferase catalyzes the conversion of PA into CDP-diacylglycerol. Fifth, CDP-diacylglycerol--glycerol-3-phosphate 3-phosphatidyltransferase synthesizes phosphatidylglycerophosphate (PGP). Sixth, phosphatidylglycerophosphatase and protein-tyrosine phosphatase dephosphorylates PGP to form phosphatidylglycerol (PG). Last, cardiolipin synthase catalyzes the synthesis of cardiolipin by transferring a phosphatidyl group from a second CDP-diacylglycerol to PG. It requires a divalent metal cation cofactor. Newly synthesized cardiolipins undergo remodeling, a process carried out by the enzyme tafazzin. A mutated tafazzin gene disrupts this post-synthetic remodeling and causes Barth syndrome (BTHS), an X-linked human disease (PMID: 16973164). BTHS patients seem to lack acyl specificity and consequently, many potential cardiolipin species can exist (PMID: 16226238).

Proteins:
Phosphatidate cytidylyltransferase 2 (CDS2, O95674); Cardiolipin synthase (CRLS1, Q9UJA2); CDP-diacylglycerol--glycerol-3-phosphate 3-phosphatidyltransferase, mitochondrial (PGS1, Q32NB8); Glycerol-3-phosphate acyltransferase 1, mitochondrial (GPAM, Q9HCL2); Glycerol-3-phosphate dehydrogenase [NAD(+)], cytoplasmic (GPD1, P21695); Phosphatidylglycerophosphatase and protein-tyrosine phosphatase 1 (PTPMT1, Q8WUK0); 1-acyl-sn-glycerol-3-phosphate acyltransferase epsilon (AGPAT5, Q9NUQ2)

Metabolites:
Anteisotridecanoyl-CoA; CDP-DG(a-13:0/i-12:0); CDP-DG(a-21:0/i-17:0); CL(a-13:0/i-12:0/a-21:0/i-17:0); Coenzyme A; Cytidine monophosphate; Cytidine triphosphate; Dihydroxyacetone phosphate; Glycerol 3-phosphate; Hydrogen Ion; Isododecanoyl-CoA; LPA(a-13:0/0:0); NAD; NADH; PA(a-13:0/i-12:0); PG(a-13:0/i-12:0); PGP(a-13:0/i-12:0); Phosphate; Pyrophosphate; Water

Reactions and transport:
1. NADH + Dihydroxyacetone phosphate + Hydrogen Ion => NAD + Glycerol 3-phosphate; enzyme: Glycerol-3-phosphate dehydrogenase [NAD(+)], cytoplasmic (GPD1)
2. Anteisotridecanoyl-CoA + Glycerol 3-phosphate => Coenzyme A + LPA(a-13:0/0:0); enzyme: Glycerol-3-phosphate acyltransferase 1, mitochondrial (GPAM)
3. Isododecanoyl-CoA + LPA(a-13:0/0:0) => Coenzyme A + PA(a-13:0/i-12:0); enzyme: 1-acyl-sn-glycerol-3-phosphate acyltransferase epsilon (AGPAT5)
4. PA(a-13:0/i-12:0) + Cytidine triphosphate => CDP-DG(a-13:0/i-12:0) + Pyrophosphate; enzyme: Phosphatidate cytidylyltransferase 2 (CDS2); EC 2.7.7.41
5. CDP-DG(a-13:0/i-12:0) + Glycerol 3-phosphate => Cytidine monophosphate + PGP(a-13:0/i-12:0); enzyme: CDP-diacylglycerol--glycerol-3-phosphate 3-phosphatidyltransferase, mitochondrial (PGS1); EC 2.7.8.5
6. Water + PGP(a-13:0/i-12:0) => PG(a-13:0/i-12:0) + Phosphate; enzyme: Phosphatidylglycerophosphatase and protein-tyrosine phosphatase 1 (PTPMT1)
7. PG(a-13:0/i-12:0) + CDP-DG(a-21:0/i-17:0) => Cytidine monophosphate + CL(a-13:0/i-12:0/a-21:0/i-17:0); enzyme: Cardiolipin synthase (CRLS1)

Linked pathways:
Glycolysis via Dihydroxyacetone phosphate

References:
PMID 16678169, PMID 21173190, PMID 22409430, PMID 18238778, PMID 16460752, PMID 24549054, PMID 7772607, PMID 14702039, PMID 17974005